Sulfur cycle - Pontimicrobium sp. SW4
KEGG pathway pons01320
Organism: Pontimicrobium sp. SW4 (Prokaryotes > Bacteria > Bacteroidota > Pontimicrobium)
Genes are placed on KEGG's reference pathway by orthology. The organism may not use every step.
Only part of this genome's gene assignments is listed here.
Class: Pathway map

[Reactions]
  Sulfate => Adenylyl sulfate. ATP + Sulfate <=> Diphosphate + Adenylyl sulfate (R00529, EC 2.7.7.4). Catalysed by sulfate adenylyltransferase subunit 2: cysD (ABGB03_12110).
